One subsystem of Mada106 (Talon-Jost/SynCom), a genome-scale metabolic model of an organism or community that the file does not name: 3 reactions and 7 genes.

reaction | equation | compartment | EC | gene rule | PMID
ATP phosphohydrolase (protein-secreting) | H2O + ATP → Phosphate + H+ + ADP | cytosol | 7.1.2.2, 3.6.3.14 | (gnl_DSMZ_unitig_0_quiver_consensus_835755_837389 and gnl_DSMZ_unitig_0_quiver_consensus_838410_839861) or gnl_DSMZ_unitig_0_quiver_consensus_1295933_1297354 or gnl_DSMZ_unitig_0_quiver_consensus_262948_262172 or gnl_DSMZ_unitig_0_quiver_consensus_2793258_2794313 or gnl_DSMZ_unitig_0_quiver_consensus_589560_590696 or gnl_DSMZ_unitig_0_quiver_consensus_851419_853269 | -
F(1)-ATPase | Phosphate [cytosol] + ADP [cytosol] + 4 H+ [extracellular space] → H2O [cytosol] + 3 H+ [cytosol] + ATP [cytosol] | several | 7.1.2.2, 3.6.3.14 | gnl_DSMZ_unitig_0_quiver_consensus_835755_837389 and gnl_DSMZ_unitig_0_quiver_consensus_838410_839861 | -
ATP synthase (three protons for one ATP) | H2O [cytosol] + 2 H+ [cytosol] + ATP [cytosol] → Phosphate [cytosol] + ADP [cytosol] + 3 H+ [extracellular space] | several | 7.1.2.2, 3.6.3.14 | gnl_DSMZ_unitig_0_quiver_consensus_835755_837389 and gnl_DSMZ_unitig_0_quiver_consensus_838410_839861 | -

Subsystem: ATP biosynthesis